Veillonella_dispar (ChildrenGutMicrobialGEMs), a genome-scale metabolic model of Veillonella dispar: subsystems with one or two reactions

1. ATP:acetate phosphotransferase, EC 2.7.2.1
   H+ + ATP + Acetate ⇌ Acetylphosphate + ADP  (cytosol)
2. Acetyl-CoA:orthophosphate acetyltransferase, EC 2.3.1.8
   H+ + Acetyl-CoA + Phosphate ⇌ Acetylphosphate + CoA  (cytosol)
Subsystem: Taurine and hypotaurine metabolism

1. 4-Carboxymuconolactone carboxy-lyase, EC 4.1.1.44
   H+ + 4-Carboxymuconolactone → 3-oxoadipate-enol-lactone + CO2  (cytosol)
Subsystem: Benzoate degradation

1. Glycerol:NAD+ oxidoreductase, EC 1.1.1.6
   NAD + Glycerol ⇌ H+ + NADH + Glycerone  (cytosol)
2. Glycerol:NAD+ oxidoreductase, EC 1.1.1.-
   NAD + Glycerol ⇌ H+ + NADH + D-Glyceraldehyde  (cytosol)
Subsystem: Glycerolipid metabolism

1. ATP:selenide, water phosphotransferase, EC 2.7.9.3
   ATP + H2O + Selenide ⇌ 2 H+ + Phosphate + AMP + Selenophosphate  (cytosol)
Subsystem: Selenocompound metabolism

1. L-Aspartate 1-carboxy-lyase, EC 4.1.1.11
   H+ + L-Aspartate → CO2 + beta-Alanine  (cytosol)
2. Pantoate beta alanine ligase AMP forming, EC 6.3.2.1
   ATP + beta-Alanine + Pantoate → PPi + AMP + PAN  (cytosol)
Subsystem: beta-Alanine metabolism

1. Acylamide aminohydrolase, EC 3.5.1.4
   H2O + Benzamide → NH3 + Benzoate  (cytosol)
Subsystem: Aminobenzoate degradation

1. Acetoacetate:CoA ligase (AMP-forming), EC 6.2.1.16
   H+ + ATP + CoA + Acetoacetate → PPi + AMP + Acetoacetyl-CoA  (cytosol)
Subsystem: Butanoate metabolism

1. Isochorismate pyruvate-hydrolase, EC 3.3.2.1
   H2O + Isochorismate → Pyruvate + 2,3-Dihydroxy-2,3-dihydrobenzoate  (cytosol)
Subsystem: Biosynthesis of siderophore group nonribosomal peptides

1. D-Fructose 6-phosphate:D-glyceraldehyde-3-phosphate glycolaldehyde, EC 2.2.1.1
   D-fructose-6-phosphate + Glyceraldehyde3-phosphate ⇌ D-Xylulose5-phosphate + D-Erythrose4-phosphate  (cytosol)
2. Sedoheptulose 1,7-bisphosphate D-glyceraldehyde-3-phosphate-lyase, EC 4.1.2.-
   Sedoheptulose 1,7-bisphosphate ⇌ D-Erythrose4-phosphate + Glycerone-phosphate  (cytosol)
Subsystem: Carbon fixation in photosynthetic organisms

1. Indole-3-acetamide amidohydrolase, EC 3.5.1.4
   H2O + Indole-3-acetamide → NH3 + Indoleacetate  (cytosol)
Subsystem: Tryptophan metabolism

1. L-Lysine carboxy-lyase, EC 4.1.1.18
   H+ + L-Lysine → CO2 + Cadaverine  (cytosol)
2. 6-Amino-2-oxohexanoate cyclation
   2-Oxo-6-aminocaproate → H+ + H2O + delta1-Piperideine-2-carboxylate  (cytosol)
   Genes: unknown gene
Subsystem: Lysine degradation

1. 2-phenylacetamide amidohydrolase, EC 3.5.1.4
   H+ + H2O + 2-Phenylacetamide ⇌ NH3 + PACT  (cytosol)
2. L-Phenylalanine:2-oxoglutarate aminotransferase, EC 2.6.1.1
   2-Oxoglutarate + L-Phenylalanine ⇌ L-Glutamate + Phenylpyruvate  (cytosol)
Subsystem: Phenylalanine metabolism

1. Acetyl-CoA:acetyl-CoA C-acetyltransferase, EC 2.3.1.16
   2 Acetyl-CoA ⇌ CoA + Acetoacetyl-CoA  (cytosol)
Subsystem: Fatty acid degradation

1. Succinate:(acceptor) oxidoreductase, EC 1.3.99.1
   Fumarate + FADH2 → Succinate + FAD  (cytosol)
Subsystem: Carbon fixation pathways in prokaryotes

1. AMID5, EC 3.5.1.4
   H2O + Acrylamide → NH3 + Acrylate  (cytosol)
Subsystem: Styrene degradation

1. 2-Aminoadipate 6-semialdehyde, EC 1.4.1.18
   2-Aminoadipate 6-semialdehyde → H+ + H2O + delta1-Piperideine-6-L-carboxylate  (cytosol)
   Genes: unknown gene
Subsystem: Tropane, piperidine and pyridine alkaloid biosynthesis

1. 4-Hydroxybenzaldehyde:NADP+ oxidoreductase, EC 1.2.1.7
   H2O + NADP + p-Hydroxybenzaldehyde → 2 H+ + NADPH + 4-Hydroxybenzoate  (cytosol)
   Genes: unknown gene
Subsystem: Toluene degradation